SRR9275422.asm1 (Gibbons-Lab/2021_microbiome_course_data): Butanoate metabolism
Organism: an organism or community that the file does not name
14 reactions and 10 genes.
The model file names no subsystems; reactions are grouped by the subsystem or pathway that their identifiers have in BiGG, VMH, KEGG or MetaCyc, so a group may be only a fragment of its pathway.

1. AAAN
   Acetaldehyde + Acetyl-CoA + H+ + NADH <-> S-acetoin + CoA + NAD+  (cytosol)
   Genes: k141_23_60

2. Alcohol dehydrogenase (butanol) NADP depnedent (ALCD4y), EC 1.1.1.-, 1.1.1.1, 1.1.1.188, 1.1.1.2, 1.1.1.21
   Butanol + NADP+ -> Butanal + H+ + NADPH  (cytosol)
   Genes: k141_21_66

3. Butanol synthase (BTS), EC 1.1.1.-
   Butanal + H+ + NADH <-> 1-Butanol + NAD+  (cytosol)
   Genes: k141_10_114 or k141_21_66 or k141_23_12

4. Butanol synthase (NADPH) (BTS_nadph), EC 1.1.1.-, 1.1.1.1, 1.1.1.188, 1.1.1.2, 1.1.1.21
   Butanal + H+ + NADPH -> 1-Butanol + NADP+  (cytosol)
   Genes: k141_16_293 or k141_21_66

5. 3-HYDROXYBUTYRATE-DEHYDROGENASE-RXN (BDH), EC 1.1.1.30
   (R)-3-Hydroxybutanoate + NAD+ <-> Acetoacetate + H+ + NADH  (cytosol)
   Genes: k141_16_34

6. BNOCA
   Butanoyl-CoA + H+ + NADPH -> Butanal + CoA + NADP+  (cytosol)
   Genes: k141_21_66

7. Butyryl-coA reductase (NADH) (BTCOARx), EC 1.2.1.10, 1.2.1.57, 1.2.1.87
   Butanoyl-CoA + H+ + NADH -> Butanal + CoA + NAD+  (cytosol)
   Genes: k141_21_66

8. R R  butanediol dehydrogenase (BTDD_RR), EC 1.1.1.4
   R R 2 3 Butanediol + NAD+ <-> R Acetoin + H+ + NADH  (cytosol)
   Genes: k141_21_64

9. Acetoin dehydrogenase (ACTD), EC 1.1.1.303
   R Acetoin + NAD+ -> Diacetyl + H+ + NADH  (cytosol)

10. ACTD_1
   Diacetyl + NADH + H+ -> R Acetoin + NAD+  (cytosol)
   Genes: k141_23_49

11. SAOR
   Diacetyl + NADH + H+ -> S-acetoin + NAD+  (cytosol)
   Genes: k141_23_49

12. Butyrate kinase (BUTKr), EC 2.7.2.7
   ATP + Butyrate (n-C4:0) <-> ADP + Butanoyl phosphate  (cytosol)

13. Phosphate butyryltransferase (PBUTT), EC 2.3.1.19
   Butanoyl-CoA + Phosphate <-> Butanoyl phosphate + CoA  (cytosol)
   Genes: k141_8_210

14. HCO3 equilibration reaction (HCO3E), EC 4.2.1.1
   CO2 + H2O <-> H+ + Bicarbonate  (cytosol)
   Genes: k141_10_32 (can also be spontaneous)

Genes: k141_23_60, k141_23_49, k141_21_66, k141_16_34, k141_21_64, k141_10_114, k141_23_12, k141_16_293, k141_10_32, k141_8_210